Pathway: 2-Oxocarboxylic acid metabolism - Cronobacter malonaticus CMCC45402
KEGG pathway csi01210
Organism: Cronobacter malonaticus CMCC45402 (Prokaryotes > Bacteria > Enterobacteria > Cronobacter)
Projected from a reference pathway through KEGG orthologs, so not all of it need apply to this organism.
Class: Pathway map

Valine/isoleucine biosynthesis, pyruvate => valine / 2-oxobutanoate => isoleucine (module M00019, complete in this genome):
Step 1: Pyruvate => (S)-2-Acetolactate. (S)-2-Acetolactate + CO2 <=> 2 Pyruvate (R00226, EC 2.2.1.6). Catalysed by acetolactate synthase I/II/III large subunit: P262_01635, P262_04804, P262_05522; acetolactate synthase I/III small subunit: P262_04803; acetolactate synthase II small subunit: P262_05520.
Step 2: (S)-2-Acetolactate <=> 3-Hydroxy-3-methyl-2-oxobutanoic acid (R05071, EC 1.1.1.86). Catalysed by ketol-acid reductoisomerase: P262_05512.
Step 3: 3-Hydroxy-3-methyl-2-oxobutanoic acid => (R)-2,3-Dihydroxy-3-methylbutanoate. (R)-2,3-Dihydroxy-3-methylbutanoate + NADP+ <=> 3-Hydroxy-3-methyl-2-oxobutanoic acid + NADPH + H+ (R04440, EC 1.1.1.86). Catalysed by ketol-acid reductoisomerase: P262_05512.
Alternative to steps 2-3: (S)-2-Acetolactate => (R)-2,3-Dihydroxy-3-methylbutanoate. (R)-2,3-Dihydroxy-3-methylbutanoate + NADP+ <=> (S)-2-Acetolactate + NADPH + H+ (R04439, EC 1.1.1.86). Catalysed by ketol-acid reductoisomerase: P262_05512.
Step 4: (R)-2,3-Dihydroxy-3-methylbutanoate => 3-Methyl-2-oxobutanoic acid. (R)-2,3-Dihydroxy-3-methylbutanoate <=> 3-Methyl-2-oxobutanoic acid + H2O (R04441, EC 4.2.1.9). Catalysed by dihydroxy-acid dehydratase: P262_05517.
Step 5: 3-Methyl-2-oxobutanoic acid <=> L-Valine. L-Valine + 2-Oxoglutarate <=> 3-Methyl-2-oxobutanoic acid + L-Glutamate (R01214, EC 2.6.1.42). Catalysed by branched-chain amino acid aminotransferase: P262_05519.
Step 6: New starting compound: 2-Oxobutanoate => (S)-2-Aceto-2-hydroxybutanoate. Pyruvate + 2-Oxobutanoate <=> (S)-2-Aceto-2-hydroxybutanoate + CO2 (R08648, EC 2.2.1.6). Catalysed by acetolactate synthase I/II/III large subunit: P262_01635, P262_04804, P262_05522; acetolactate synthase I/III small subunit: P262_04803; acetolactate synthase II small subunit: P262_05520.
Step 7: (S)-2-Aceto-2-hydroxybutanoate <=> (R)-3-Hydroxy-3-methyl-2-oxopentanoate (R05069, EC 1.1.1.86). Catalysed by ketol-acid reductoisomerase: P262_05512.
Step 8: (R)-3-Hydroxy-3-methyl-2-oxopentanoate => (R)-2,3-Dihydroxy-3-methylpentanoate. (R)-2,3-Dihydroxy-3-methylpentanoate + NADP+ <=> (R)-3-Hydroxy-3-methyl-2-oxopentanoate + NADPH + H+ (R05068, EC 1.1.1.86). Catalysed by ketol-acid reductoisomerase: P262_05512.
Step 9: (R)-2,3-Dihydroxy-3-methylpentanoate => (S)-3-Methyl-2-oxopentanoic acid. (R)-2,3-Dihydroxy-3-methylpentanoate <=> (S)-3-Methyl-2-oxopentanoic acid + H2O (R05070, EC 4.2.1.9). Catalysed by dihydroxy-acid dehydratase: P262_05517.
Step 10: (S)-3-Methyl-2-oxopentanoic acid <=> L-Isoleucine. L-Isoleucine + 2-Oxoglutarate <=> (S)-3-Methyl-2-oxopentanoic acid + L-Glutamate (R02199, EC 2.6.1.42). Catalysed by branched-chain amino acid aminotransferase: P262_05519.

Citrate cycle, first carbon oxidation, oxaloacetate => 2-oxoglutarate (module M00010, complete in this genome):
Step 1: Oxaloacetate + Acetyl-CoA => Citrate. Citrate + CoA <=> Acetyl-CoA + H2O + Oxaloacetate (R00351, EC 2.3.3.1). Catalysed by citrate synthase: P262_03947.
Step 2: Citrate => Isocitrate. Citrate <=> cis-Aconitate + H2O (R01325, EC 4.2.1.3). Catalysed by aconitate hydratase: P262_02577; aconitate hydratase 2 / 2-methylisocitrate dehydratase: P262_04737. Then: Isocitrate <=> cis-Aconitate + H2O (R01900, EC 4.2.1.3). Catalysed by aconitate hydratase: P262_02577; aconitate hydratase 2 / 2-methylisocitrate dehydratase: P262_04737. Alternatively: Citrate <=> Isocitrate (R01324, EC 4.2.1.3). Catalysed by aconitate hydratase: P262_02577; aconitate hydratase 2 / 2-methylisocitrate dehydratase: P262_04737.
Step 3: Isocitrate => 2-Oxoglutarate. Isocitrate + NADP+ <=> Oxalosuccinate + NADPH + H+ (R01899, EC 1.1.1.42). Catalysed by isocitrate dehydrogenase: P262_03406. Then: Oxalosuccinate <=> 2-Oxoglutarate + CO2 (R00268, EC 1.1.1.42). Catalysed by isocitrate dehydrogenase: P262_03406. Alternatively: Isocitrate + NADP+ <=> 2-Oxoglutarate + CO2 + NADPH + H+ (R00267, EC 1.1.1.42). Catalysed by isocitrate dehydrogenase: P262_03406.

Ornithine biosynthesis, glutamate => ornithine (module M00028, complete in this genome):
Step 1: L-Glutamate => N-Acetyl-L-glutamate. Acetyl-CoA + L-Glutamate <=> CoA + N-Acetyl-L-glutamate (R00259, EC 2.3.1.1). Catalysed by amino-acid N-acetyltransferase: P262_01122.
Step 2: N-Acetyl-L-glutamate => N-Acetyl-L-glutamate 5-phosphate. ATP + N-Acetyl-L-glutamate <=> ADP + N-Acetyl-L-glutamate 5-phosphate (R02649, EC 2.7.2.8). Catalysed by acetylglutamate kinase: P262_05542.
Step 3: N-Acetyl-L-glutamate 5-phosphate => N-Acetyl-L-glutamate 5-semialdehyde. N-Acetyl-L-glutamate 5-semialdehyde + Orthophosphate + NADP+ <=> N-Acetyl-L-glutamate 5-phosphate + NADPH + H+ (R03443, EC 1.2.1.38). Catalysed by N-acetyl-gamma-glutamyl-phosphate reductase: P262_05543.
Step 4: N-Acetyl-L-glutamate 5-semialdehyde => N-Acetylornithine. N-Acetylornithine + 2-Oxoglutarate <=> N-Acetyl-L-glutamate 5-semialdehyde + L-Glutamate (R02283, EC 2.6.1.11). Catalysed by acetylornithine/N-succinyldiaminopimelate aminotransferase: P262_00449.
Step 5: N-Acetylornithine => L-Ornithine. N-Acetylornithine + H2O <=> Acetate + L-Ornithine (R00669, EC 3.5.1.16). Catalysed by acetylornithine deacetylase: P262_05544.

Leucine biosynthesis, 2-oxoisovalerate => 2-oxoisocaproate (module M00432, complete in this genome):
Step 1: 3-Methyl-2-oxobutanoic acid + Acetyl-CoA => alpha-Isopropylmalate. alpha-Isopropylmalate + CoA <=> Acetyl-CoA + 3-Methyl-2-oxobutanoic acid + H2O (R01213, EC 2.3.3.13). Catalysed by 2-isopropylmalate synthase: P262_04809.
Step 2: alpha-Isopropylmalate => (2R,3S)-3-Isopropylmalate. alpha-Isopropylmalate <=> 2-Isopropylmaleate + H2O (R03968, EC 4.2.1.33). Catalysed by 3-isopropylmalate/(R)-2-methylmalate dehydratase large subunit: P262_04813; 3-isopropylmalate/(R)-2-methylmalate dehydratase small subunit: P262_04814. Then: (2R,3S)-3-Isopropylmalate <=> 2-Isopropylmaleate + H2O (R04001, EC 4.2.1.33). Catalysed by 3-isopropylmalate/(R)-2-methylmalate dehydratase large subunit: P262_04813; 3-isopropylmalate/(R)-2-methylmalate dehydratase small subunit: P262_04814.
Step 3: (2R,3S)-3-Isopropylmalate => 4-Methyl-2-oxopentanoate. (2R,3S)-3-Isopropylmalate + NAD+ <=> (2S)-2-Isopropyl-3-oxosuccinate + NADH + H+ (R04426, EC 1.1.1.85). Catalysed by 3-isopropylmalate dehydrogenase: P262_04810. Then: 4-Methyl-2-oxopentanoate + CO2 <=> (2S)-2-Isopropyl-3-oxosuccinate (R01652). Non-enzymatic.

Pyruvate oxidation, pyruvate => acetyl-CoA (module M00307, complete in this genome):
Step 1: Pyruvate + Thiamin diphosphate => 2-(alpha-Hydroxyethyl)thiamine diphosphate. Pyruvate + Thiamin diphosphate <=> 2-(alpha-Hydroxyethyl)thiamine diphosphate + CO2 (R00014, EC 1.2.4.1, 2.2.1.6). Catalysed by pyruvate dehydrogenase E1 component: P262_04750; acetolactate synthase I/II/III large subunit: P262_01635, P262_04804, P262_05522; acetolactate synthase I/III small subunit: P262_04803; acetolactate synthase II small subunit: P262_05520.
Step 2: 2-(alpha-Hydroxyethyl)thiamine diphosphate + Enzyme N6-(lipoyl)lysine <=> [Dihydrolipoyllysine-residue acetyltransferase] S-acetyldihydrolipoyllysine + Thiamin diphosphate (R03270, EC 1.2.4.1). Catalysed by pyruvate dehydrogenase E1 component: P262_04750.
Step 3: [Dihydrolipoyllysine-residue acetyltransferase] S-acetyldihydrolipoyllysine => Acetyl-CoA + Enzyme N6-(dihydrolipoyl)lysine. Acetyl-CoA + Enzyme N6-(dihydrolipoyl)lysine <=> CoA + [Dihydrolipoyllysine-residue acetyltransferase] S-acetyldihydrolipoyllysine (R02569, EC 2.3.1.12). Catalysed by pyruvate dehydrogenase E2 component (dihydrolipoyllysine-residue acetyltransferase): P262_04747.
Alternative to steps 1-3: Pyruvate => Acetyl-CoA. Pyruvate + CoA + NAD+ <=> Acetyl-CoA + CO2 + NADH + H+ (R00209, EC 1.2.1.104). Catalysed by pyruvate dehydrogenase E1 component: P262_04750; dihydrolipoyl dehydrogenase: P262_04744; pyruvate dehydrogenase E2 component (dihydrolipoyllysine-residue acetyltransferase): P262_04747. Alternatively: 2 Reduced ferredoxin + Acetyl-CoA + CO2 + 2 H+ <=> 2 Oxidized ferredoxin + Pyruvate + CoA (R01196, EC 1.2.7.1). Catalysed by pyruvate-ferredoxin/flavodoxin oxidoreductase: P262_02674. Alternatively: Pyruvate + CoA + Oxidized flavodoxin <=> Acetyl-CoA + CO2 + Reduced flavodoxin (R10866, EC 1.2.8.1). Catalysed by pyruvate-ferredoxin/flavodoxin oxidoreductase: P262_02674.
Step 4: Enzyme N6-(dihydrolipoyl)lysine => Enzyme N6-(lipoyl)lysine. Enzyme N6-(dihydrolipoyl)lysine + NAD+ <=> Enzyme N6-(lipoyl)lysine + NADH + H+ (R07618, EC 1.8.1.4). Catalysed by dihydrolipoyl dehydrogenase: P262_04744.

Isoleucine biosynthesis, pyruvate => 2-oxobutanoate (module M00535, partly present):
Step 1: Pyruvate => (R)-2-Methylmalate. Reaction R07399. No gene is listed for this step.
Step 2: (R)-2-Methylmalate => 2-Methylmaleate. (R)-2-Methylmalate <=> 2-Methylmaleate + H2O (R03896, EC 4.2.1.35). Catalysed by 3-isopropylmalate/(R)-2-methylmalate dehydratase large subunit: P262_04813; 3-isopropylmalate/(R)-2-methylmalate dehydratase small subunit: P262_04814.
Step 3: 2-Methylmaleate => D-erythro-3-Methylmalate. 2-Methylmaleate + H2O <=> D-erythro-3-Methylmalate (R03898, EC 4.2.1.35). Catalysed by 3-isopropylmalate/(R)-2-methylmalate dehydratase large subunit: P262_04813; 3-isopropylmalate/(R)-2-methylmalate dehydratase small subunit: P262_04814.
Step 4: D-erythro-3-Methylmalate => 2-Oxobutanoate. 2-Oxobutanoate + CO2 + NADH + H+ <=> D-erythro-3-Methylmalate + NAD+ (R00994, EC 1.1.1.85). Catalysed by 3-isopropylmalate dehydrogenase: P262_04810.

Further reactions:
L-Aspartate => 4-Phospho-L-aspartate. ATP + L-Aspartate <=> ADP + 4-Phospho-L-aspartate (R00480, EC 2.7.2.4). Catalysed by aspartate kinase: P262_00558.
4-Phospho-L-aspartate => L-Aspartate 4-semialdehyde. L-Aspartate 4-semialdehyde + Orthophosphate + NADP+ <=> 4-Phospho-L-aspartate + NADPH + H+ (R02291, EC 1.2.1.11). Catalysed by aspartate-semialdehyde dehydrogenase: P262_00362.
2-Oxoglutarate <=> L-Glutamate. L-Alanine + 2-Oxoglutarate <=> Pyruvate + L-Glutamate (R00258, EC 2.6.1.2). Catalysed by alanine-synthesizing transaminase: P262_01817.
Links 2-Oxoglutarate + L-Phenylalanine and L-Glutamate + Phenylpyruvate. L-Phenylalanine + 2-Oxoglutarate <=> Phenylpyruvate + L-Glutamate (R00694, EC 2.6.1.1). Catalysed by aspartate aminotransferase: P262_03660.
Links 2-Oxoglutarate + L-Tyrosine and L-Glutamate + 3-(4-Hydroxyphenyl)pyruvate. L-Tyrosine + 2-Oxoglutarate <=> 3-(4-Hydroxyphenyl)pyruvate + L-Glutamate (R00734, EC 2.6.1.1). Catalysed by aspartate aminotransferase: P262_03660.
2-Oxoglutarate => Succinyl-CoA. 2-Oxoglutarate + CoA + NAD+ <=> Succinyl-CoA + CO2 + NADH + H+ (R08549, EC 1.2.1.105). Catalysed by 2-oxoglutarate dehydrogenase E1 component: P262_03941; dihydrolipoyl dehydrogenase: P262_04744; 2-oxoglutarate dehydrogenase E2 component (dihydrolipoamide succinyltransferase): P262_03939.
2-Oxoadipate => Glutaryl-CoA. 2-Oxoadipate + CoA + NAD+ <=> Glutaryl-CoA + CO2 + NADH + H+ (R01933, EC 1.2.1.-). Catalysed by dihydrolipoyl dehydrogenase: P262_04744; 2-oxoglutarate dehydrogenase E2 component (dihydrolipoamide succinyltransferase): P262_03939.
(S)-2-Acetolactate => (R)-Acetoin. (S)-2-Acetolactate <=> (R)-Acetoin + CO2 (R02948, EC 4.1.1.5). Catalysed by acetolactate decarboxylase: P262_01633.
3-Methyl-2-oxobutanoic acid => 2-Methylpropanoyl-CoA. 3-Methyl-2-oxobutanoic acid + CoA + NAD+ <=> 2-Methylpropanoyl-CoA + CO2 + NADH + H+ (R01210, EC 1.2.1.25). Catalysed by dihydrolipoyl dehydrogenase: P262_04744.
2-Oxobutanoate <=> (S)-2-Aminobutanoate. (S)-2-Aminobutanoate + 2-Oxoglutarate <=> 2-Oxobutanoate + L-Glutamate (R10991, EC 2.6.1.42). Catalysed by branched-chain amino acid aminotransferase: P262_05519.
(S)-3-Methyl-2-oxopentanoic acid => (S)-2-Methylbutanoyl-CoA. (S)-3-Methyl-2-oxopentanoic acid + CoA + NAD+ <=> (S)-2-Methylbutanoyl-CoA + CO2 + NADH + H+ (R03171, EC 1.2.1.25). Catalysed by dihydrolipoyl dehydrogenase: P262_04744.
Oxaloacetate <=> L-Aspartate. L-Aspartate + 2-Oxoglutarate <=> Oxaloacetate + L-Glutamate (R00355, EC 2.6.1.1). Catalysed by aspartate aminotransferase: P262_03660.
alpha-Isopropylmalate => (2R,3S)-3-Isopropylmalate. (2R,3S)-3-Isopropylmalate <=> alpha-Isopropylmalate (R10170, EC 4.2.1.33). Catalysed by 3-isopropylmalate/(R)-2-methylmalate dehydratase large subunit: P262_04813; 3-isopropylmalate/(R)-2-methylmalate dehydratase small subunit: P262_04814.
(2R,3S)-3-Isopropylmalate => 4-Methyl-2-oxopentanoate. (2R,3S)-3-Isopropylmalate + NAD+ <=> 4-Methyl-2-oxopentanoate + CO2 + NADH + H+ (R10052, EC 1.1.1.85). Catalysed by 3-isopropylmalate dehydrogenase: P262_04810.
4-Methyl-2-oxopentanoate <=> L-Leucine. L-Leucine + 2-Oxoglutarate <=> 4-Methyl-2-oxopentanoate + L-Glutamate (R01090, EC 2.6.1.42). Catalysed by branched-chain amino acid aminotransferase: P262_05519.
4-Methyl-2-oxopentanoate => 3-Methylbutanoyl-CoA. 4-Methyl-2-oxopentanoate + CoA + NAD+ <=> 3-Methylbutanoyl-CoA + CO2 + NADH + H+ (R01651, EC 1.2.1.25). Catalysed by dihydrolipoyl dehydrogenase: P262_04744.
2-(2'-Methylthio)ethylmalic acid <=> 3-(2'-Methylthio)ethylmalic acid (R08620, EC 4.2.1.170). Catalysed by 3-isopropylmalate/(R)-2-methylmalate dehydratase large subunit: P262_04813.
Links 2-Oxo-5-methylthiopentanoic acid and Homomethionine. 2-Oxo-5-methylthiopentanoic acid + L-Amino acid <=> Homomethionine + 2-Oxo acid (R08622, EC 2.6.1.-). Catalysed by branched-chain amino acid aminotransferase: P262_05519.
2-(3'-Methylthio)propylmalic acid <=> 3-(3'-Methylthio)propylmalic acid (R08624, EC 4.2.1.170). Catalysed by 3-isopropylmalate/(R)-2-methylmalate dehydratase large subunit: P262_04813.
Links 2-Oxo-6-methylthiohexanoic acid and Dihomomethionine. 2-Oxo-6-methylthiohexanoic acid + L-Amino acid <=> Dihomomethionine + 2-Oxo acid (R08626, EC 2.6.1.-). Catalysed by branched-chain amino acid aminotransferase: P262_05519.
2-(4'-Methylthio)butylmalic acid <=> 3-(4'-Methylthio)butylmalic acid (R08628, EC 4.2.1.170). Catalysed by 3-isopropylmalate/(R)-2-methylmalate dehydratase large subunit: P262_04813.
2-(5'-Methylthio)pentylmalic acid <=> 3-(5'-Methylthio)pentylmalic acid (R08634, EC 4.2.1.170). Catalysed by 3-isopropylmalate/(R)-2-methylmalate dehydratase large subunit: P262_04813.
2-(6'-Methylthio)hexylmalic acid <=> 3-(6'-Methylthio)hexylmalic acid (R08641, EC 4.2.1.170). Catalysed by 3-isopropylmalate/(R)-2-methylmalate dehydratase large subunit: P262_04813.
2-(7'-Methylthio)heptylmalic acid <=> 3-(7'-Methylthio)heptylmalic acid (R08645, EC 4.2.1.170). Catalysed by 3-isopropylmalate/(R)-2-methylmalate dehydratase large subunit: P262_04813.

Modules complete in this genome:
Valine/isoleucine biosynthesis, pyruvate => valine / 2-oxobutanoate => isoleucine (M00019)
Ornithine biosynthesis, glutamate => ornithine (M00028)
Citrate cycle, first carbon oxidation, oxaloacetate => 2-oxoglutarate (M00010)
Citrate cycle, second carbon oxidation, 2-oxoglutarate => oxaloacetate (M00011)
Leucine biosynthesis, 2-oxoisovalerate => 2-oxoisocaproate (M00432)
Pyruvate oxidation, pyruvate => acetyl-CoA (M00307)
